Cardiolipin Biosynthesis CL(14:0/18:2(9Z,11Z)/24:0/i-24:0) (SMP0221020, PW222713)

Organism: Homo sapiens
Category: Metabolite Pathway / Metabolic

Reactions among these elements:
1. Dihydroxyacetone phosphate + NADH => Glycerol 3-phosphate + NAD; catalyst: Glycerol-3-phosphate dehydrogenase [NAD(+)], cytoplasmic (GPD1)
2. CDP-DG(14:0/18:1(9Z)) + Glycerol 3-phosphate => PGP(14:0/18:1(9Z)) + Cytidine monophosphate; catalyst: CDP-diacylglycerol--glycerol-3-phosphate 3-phosphatidyltransferase, mitochondrial
3. Tetradecanoyl-CoA  + Glycerol 3-phosphate => Coenzyme A + LysoPA(14:0/0:0); catalyst: Glycerol-3-phosphate acyltransferase (GPAM), glycerol-3-phosphate acyltransferase
4. LysoPA(14:0/0:0) + Oleoyl-CoA => Coenzyme A + PA(14:0/18:1(9Z)); catalyst: 1-Acyl-sn-glycerol-3-phosphate acyltransferase epsilon

Proteins:
Glycerol-3-phosphate dehydrogenase [NAD(+)], cytoplasmic (GPD1, P21695); 1-Acyl-sn-glycerol-3-phosphate acyltransferase epsilon (AGPAT5, Q9NUQ2); Phosphatidate cytidylyltransferase 2 (CDS2, O95674); CDP-diacylglycerol--glycerol-3-phosphate 3-phosphatidyltransferase, mitochondrial (PGS1, Q32NB8); Phosphatidylglycerophosphatase and protein-tyrosine phosphatase 1 (PTPMT1, Q8WUK0); Cardiolipin synthase (CRLS1, Q9UJA2); Glycerol-3-phosphate acyltransferase

Genes in the diagram:
GPAM

Metabolites:
CDP-DG(14:0/18:1(9Z)); Coenzyme A; Cytidine monophosphate; Cytidine triphosphate; Dihydroxyacetone phosphate; Glycerol 3-phosphate; Hydrogen Ion; LysoPA(14:0/0:0); NAD; NADH; Oleoyl-CoA; PA(14:0/18:1(9Z)); PG(16:0/16:0); PGP(14:0/18:1(9Z)); Phosphate; Pyrophosphate; Tetradecanoyl-CoA ; Water

Summary:
Cardiolipin (CL) is an important component of the inner mitochondrial membrane where it constitutes about 20% of the total lipid composition. It is essential for the optimal function of numerous enzymes that are involved in mitochondrial energy metabolism (Wikipedia). Cardiolipin biosynthesis occurs mainly in the mitochondria, but there also exists an alternative synthesis route for CDP-diacylglycerol that takes place in the endoplasmic reticulum. This second route may supplement this pathway. All membrane-localized enzymes are coloured dark green in the image. First, dihydroxyacetone phosphate (or glycerone phosphate) from glycolysis is used by the cytosolic enzyme glycerol-3-phosphate dehydrogenase [NAD(+)] to synthesize sn-glycerol 3-phosphate. Second, the mitochondrial outer membrane enzyme glycerol-3-phosphate acyltransferase esterifies an acyl-group to the sn-1 position of sn-glycerol 3-phosphate to form 1-acyl-sn-glycerol 3-phosphate (lysophosphatidic acid or LPA). Third, the enzyme 1-acyl-sn-glycerol-3-phosphate acyltransferase converts LPA into phosphatidic acid (PA or 1,2-diacyl-sn-glycerol 3-phosphate) by esterifying an acyl-group to the sn-2 position of the glycerol backbone. PA is then transferred to the inner mitochondrial membrane to continue cardiolipin synthesis. Fourth, magnesium-dependent phosphatidate cytidylyltransferase catalyzes the conversion of PA into CDP-diacylglycerol. Fifth, CDP-diacylglycerol--glycerol-3-phosphate 3-phosphatidyltransferase synthesizes phosphatidylglycerophosphate (PGP). Sixth, phosphatidylglycerophosphatase and protein-tyrosine phosphatase dephosphorylates PGP to form phosphatidylglycerol (PG). Last, cardiolipin synthase catalyzes the synthesis of cardiolipin by transferring a phosphatidyl group from a second CDP-diacylglycerol to PG. It requires a divalent metal cation cofactor.

References:
PMID 16678169, PMID 21173190, PMID 22409430, PMID 18238778, PMID 24549054, PMID 7772607, PMID 14702039, PMID 17974005